Glycolysis / Gluconeogenesis in Campylobacter concisus (strain 13826)
Subsystem of Path2Models BMID000000141824, a genome-scale metabolic model of Campylobacter concisus (strain 13826). It holds 27 reactions and 40 genes.
The model assigns no subsystems; reactions are grouped by the KEGG pathway of their KEGG reaction, so a group may be only a fragment of its pathway. Arrows are two-way because the pipeline did not curate directions.

- D-fructofuranose 1,6-bisphosphate(4-) <=> D-glyceraldehyde 3-phosphate + glycerone phosphate in the intracellular. D-fructose-1,6-bisphosphate D-glyceraldehyde-3-phosphate-lyase (glycerone-phosphate-forming) (EC 4.1.2.13), encoded by CCC13826_2070 or MetaCyc_GHAC_1321_MONOMER or MetaCyc_GHAC_2062_MONOMER.
- H(+) + NADH(2-) + 3-phosphonato-D-glyceroyl phosphate(4-) <=> D-glyceraldehyde 3-phosphate + NAD(+) + phosphate in the intracellular. D-glyceraldehyde-3-phosphate:NAD+ oxidoreductase (phosphorylating) (EC 1.2.1.12, 1.2.1.13, 1.2.1.59), encoded by CCC13826_0516.
- glycerone phosphate <=> D-glyceraldehyde 3-phosphate in the intracellular. D-glyceraldehyde-3-phosphate aldose-ketose-isomerase (EC 5.3.1.1), encoded by CCC13826_0514 or MetaCyc_GHAC_515_MONOMER or MetaCyc_GHAC_1589_MONOMER.
- H(+) + 3-phosphonato-D-glyceroyl phosphate(4-) + NADPH <=> NADP(+) + D-glyceraldehyde 3-phosphate + phosphate in the intracellular. D-glyceraldehyde-3-phosphate:NADP+ oxidoreductase (phosphorylating) (EC 1.2.1.13, 1.2.1.59), encoded by CCC13826_0516 or MetaCyc_GHAC_1591_MONOMER or MetaCyc_GHAC_517_MONOMER.
- H2O + NADP(+) + D-glyceraldehyde 3-phosphate <=> 2 H(+) + 3-phospho-D-glycerate + NADPH in the intracellular. D-glyceraldehyde 3-phosphate:NADP+ oxidoreductase (EC 1.2.1.9), encoded by MetaCyc_GHAC_1591_MONOMER.
- 3-phospho-D-glycerate <=> 2-phospho-D-glycerate in the intracellular. 2-Phospho-D-glycerate 2,3-phosphomutase (EC 5.4.2.1, 5.4.2.4), encoded by CCC13826_0563 or MetaCyc_GHAC_1043_MONOMER or MetaCyc_GHAC_563_MONOMER or MetaCyc_GHAC_1636_MONOMER.
- H2O + phosphoenolpyruvate <=> 2-phospho-D-glycerate in the intracellular. 2-phospho-D-glycerate hydro-lyase (phosphoenolpyruvate-forming) (EC 4.2.1.11), encoded by CCC13826_2093 or MetaCyc_GHAC_1849_MONOMER or MetaCyc_GHAC_2083_MONOMER.
- 3-phosphonato-D-glyceroyl phosphate(4-) + ADP <=> 3-phospho-D-glycerate + ATP in the intracellular. ATP:3-phospho-D-glycerate 1-phosphotransferase (EC 2.7.2.3), encoded by CCC13826_0515 or MetaCyc_GHAC_1590_MONOMER.
- 2 H(+) + 3-phospho-D-glycerate + 2 reduced ferredoxin <=> 2 oxidized ferredoxin + H2O + D-glyceraldehyde 3-phosphate in the intracellular. D-glyceraldehyde-3-phosphate:ferredoxin oxidoreductase (EC 1.2.7.5, 1.2.7.6), no gene assigned.
- H(+) + CO(2) + reduced ferredoxin + acetyl-CoA(4-) <=> CoA + oxidized ferredoxin + pyruvate in the intracellular. pyruvate:ferredoxin 2-oxidoreductase (CoA-acetylating) (EC 1.2.7.-, 1.2.7.1), encoded by CCC13826_1933 or MetaCyc_GHAC_1925_MONOMER or MetaCyc_GHAC_254_MONOMER.
- pyruvate + ATP <=> H(+) + ADP + phosphoenolpyruvate in the intracellular. ATP:pyruvate 2-O-phosphotransferase (EC 2.7.1.40), encoded by CCC13826_0964 or CCC13826_0990 or MetaCyc_GHAC_412_MONOMER or MetaCyc_GHAC_966_MONOMER.
- CO(2) + ADP + phosphoenolpyruvate <=> ATP + oxaloacetate in the intracellular. ATP:oxaloacetate carboxy-lyase (transphosphorylating;phosphoenolpyruvate-forming) (EC 4.1.1.49), encoded by CCC13826_1509 or MetaCyc_GHAC_518_MONOMER or MetaCyc_GHAC_1506_MONOMER.
- H(+) + oxaloacetate + GTP <=> CO(2) + GDP(2-) + phosphoenolpyruvate in the intracellular. GTP:oxaloacetate carboxy-lyase (adding GTP;phosphoenolpyruvate-forming) (EC 4.1.1.32), encoded by CCC13826_1509.
- H(+) + H(+) + pyruvate + Thiamine diphosphate <=> CO(2) + 2-Hydroxyethyl-ThPP in the intracellular. pyruvate:thiamin diphosphate acetaldehydetransferase (decarboxylating) (EC 1.2.4.1, 2.2.1.6, 4.1.1.1), encoded by CCC13826_0139 or CCC13826_0140.
- H(+) + CO(2) + phosphoenolpyruvate + IDP <=> ITP(3-) + oxaloacetate in the intracellular. ITP:oxaloacetate carboxy-lyase (adding ITP; phosphoenolpyruvate-forming) (EC 4.1.1.32, 4.1.1.49), encoded by CCC13826_1509.
- H(+) + NADH(2-) + pyruvate <=> (S)-lactate + NAD(+) in the intracellular. (S)-Lactate:NAD+ oxidoreductase (EC 1.1.1.27), encoded by MetaCyc_GHAC_1077_MONOMER.
- H(+) + NADH(2-) + Enzyme N6-(lipoyl)lysine <=> dihydrolipoylprotein + NAD(+) in the intracellular. enzyme N6-(dihydrolipoyl)lysine:NAD+ oxidoreductase (EC 1.8.1.4), encoded by CCC13826_1292 or CCC13826_1293 or CCC13826_1294 or CCC13826_1295.
- H(+) + NADH(2-) + acetaldehyde <=> ethanol + NAD(+) in the intracellular. ethanol:NAD+ oxidoreductase (EC 1.1.1.1, 1.1.1.6, 1.1.1.71, 1.1.1.78), no gene assigned.
- H2O + D-fructofuranose 1,6-bisphosphate(4-) <=> beta-D-fructofuranose 6-phosphate(2-) + phosphate in the intracellular. D-Fructose-1,6-bisphosphate 1-phosphohydrolase (EC 3.1.3.11), encoded by CCC13826_1544 or MetaCyc_GHAC_552_MONOMER.
- beta-D-fructofuranose 6-phosphate(2-) <=> alpha-D-glucose 6-phosphate(2-) in the intracellular. alpha-D-Glucose 6-phosphate ketol-isomerase (EC 5.3.1.9), encoded by CCC13826_0430 or MetaCyc_GHAC_1508_MONOMER.
- alpha-D-glucose 6-phosphate(2-) <=> alpha-D-glucose 1-phosphate(2-) in the intracellular. alpha-D-Glucose 1-phosphate 1,6-phosphomutase (EC 5.4.2.10, 5.4.2.2, 5.4.2.5, 5.4.2.6, 5.4.2.8), encoded by CCC13826_0666.
- alpha-D-glucose 6-phosphate(2-) <=> beta-D-glucose 6-phosphate(2-) in the intracellular. alpha-D-Glucose 6-phosphate ketol-isomerase (EC 5.1.3.15, 5.3.1.9), encoded by CCC13826_0430.
- beta-D-fructofuranose 6-phosphate(2-) <=> beta-D-glucose 6-phosphate(2-) in the intracellular. D-glucose-6-phosphate aldose-ketose-isomerase (EC 5.3.1.9), encoded by CCC13826_0430 or MetaCyc_GHAC_1508_MONOMER.
- H(+) + D-fructofuranose 1,6-bisphosphate(4-) + ADP <=> ATP + beta-D-fructofuranose 6-phosphate(2-) in the intracellular. ATP:D-fructose-6-phosphate 1-phosphotransferase (EC 2.7.1.11), encoded by CCC13826_1544.
- H(+) + AMP + D-fructofuranose 1,6-bisphosphate(4-) <=> ADP + beta-D-fructofuranose 6-phosphate(2-) in the intracellular. ADP:D-fructose-6-phosphate 1-phosphotransferase (EC 2.7.1.146), encoded by CCC13826_1544.
- CoA + acetate + ATP <=> acetyl-CoA(4-) + ADP + phosphate in the intracellular. Acetate:CoA ligase (ADP-forming) (EC 6.2.1.13), no gene assigned.
- beta-D-glucose <=> alpha-D-glucose in the intracellular. D-glucose 1-epimerase (EC 5.1.3.3), no gene assigned.

Genes: CCC13826_2070, MetaCyc_GHAC_1321_MONOMER, MetaCyc_GHAC_2062_MONOMER, CCC13826_0964, CCC13826_0990, MetaCyc_GHAC_412_MONOMER, MetaCyc_GHAC_966_MONOMER, CCC13826_2093, MetaCyc_GHAC_1849_MONOMER, MetaCyc_GHAC_2083_MONOMER, CCC13826_0563, MetaCyc_GHAC_1043_MONOMER, MetaCyc_GHAC_563_MONOMER, MetaCyc_GHAC_1636_MONOMER, CCC13826_0516, CCC13826_0514, MetaCyc_GHAC_515_MONOMER, MetaCyc_GHAC_1589_MONOMER, CCC13826_1544, MetaCyc_GHAC_552_MONOMER, CCC13826_0430, MetaCyc_GHAC_1508_MONOMER, CCC13826_0666, CCC13826_0515, MetaCyc_GHAC_1590_MONOMER, CCC13826_1509, MetaCyc_GHAC_518_MONOMER, MetaCyc_GHAC_1506_MONOMER, CCC13826_0139, CCC13826_0140, MetaCyc_GHAC_1591_MONOMER, MetaCyc_GHAC_517_MONOMER, CCC13826_1292, CCC13826_1293, CCC13826_1294, CCC13826_1295, CCC13826_1933, MetaCyc_GHAC_1925_MONOMER, MetaCyc_GHAC_254_MONOMER, MetaCyc_GHAC_1077_MONOMER